Pathway: Metabolic pathways - Bemisia tabaci (sweet potato whitefly) (part 7 of 10)
KEGG pathway btab01100
Organism: Bemisia tabaci (sweet potato whitefly) (Eukaryotes > Animals > Insects > other Insecta)
Projected from a reference pathway through KEGG orthologs, so not all of it need apply to this organism.

## Further reactions
- 4-Coumaryl alcohol <=> p-Hydroxyphenyl lignin (R04007, EC 1.11.1.7). Catalysed by peroxidase: 109035362, 109042493; peroxiredoxin 6: Prx6a (109035650).
- Coniferyl alcohol <=> Guaiacyl lignin (R02596, EC 1.11.1.7). Catalysed by peroxidase: 109035362, 109042493; peroxiredoxin 6: Prx6a.
- Sinapyl alcohol <=> Syringyl lignin (R03919, EC 1.11.1.7). Catalysed by peroxidase: 109035362, 109042493; peroxiredoxin 6: Prx6a.
- 2,3-Bisphospho-D-glycerate <=> 2-Phospho-D-glycerate. 2,3-Bisphospho-D-glycerate + H2O <=> 2-Phospho-D-glycerate + Orthophosphate (R09532, EC 3.1.3.80). Catalysed by multiple inositol-polyphosphate phosphatase / 2,3-bisphosphoglycerate 3-phosphatase: Mipp1 (109037275), Mipp2 (109044018).
- D-Ribulose 5-phosphate <=> D-Ribulose. ATP + D-Ribulose <=> ADP + D-Ribulose 5-phosphate (R01526, EC 2.7.1.47). Catalysed by D-ribulokinase: 109033960.
- GMP <=> GDP. GDP + H2O <=> GMP + Orthophosphate (R00328, EC 3.6.1.6). Catalysed by ectonucleoside triphosphate diphosphohydrolase 5/6: NTPase (109033477); soluble calcium-activated nucleotidase 1: 109037793.
- Guanosine 3'-diphosphate 5'-triphosphate <=> Guanosine 3',5'-bis(diphosphate). Guanosine 3'-diphosphate 5'-triphosphate + H2O <=> Guanosine 3',5'-bis(diphosphate) + Orthophosphate (R03409, EC 3.6.1.11). Catalysed by exopolyphosphatase: pn (109038676).
- Guanosine 3',5'-bis(diphosphate) <=> GDP. Guanosine 3',5'-bis(diphosphate) + H2O <=> GDP + Diphosphate (R00336, EC 3.1.7.2). Catalysed by guanosine-3',5'-bis(diphosphate) 3'-pyrophosphohydrolase: 109031300, Mesh1 (109031301).
- GDP <=> GTP. GTP + Pyruvate <=> GDP + Phosphoenolpyruvate (R00430, EC 2.7.1.40). Catalysed by pyruvate kinase: 109034212.
- GTP <=> 3',5'-Cyclic GMP. GTP <=> 3',5'-Cyclic GMP + Diphosphate (R00434, EC 4.6.1.1, 4.6.1.2). Catalysed by guanylate cyclase, other: 109030190, 109037403, 109037478, Gyc88E (109041613); adenylate cyclase 1: rut (109030117); adenylate cyclase 2: Ac76E (109030143); adenylate cyclase 3: Ac3 (109035248); adenylate cyclase 5: 109042497; adenylate cyclase 8: Ac78C (109032361); adenylate cyclase 9: Ac13E (109032478); guanylate cyclase soluble subunit alpha: Gycalpha99B (109029770); guanylate cyclase soluble subunit beta: Gycbeta100B (109029768); guanylate cyclase 2F: 109032713; atrial natriuretic peptide receptor 1: 109038378, 109044685.
- 3',5'-Cyclic GMP <=> GMP. 3',5'-Cyclic GMP + H2O <=> GMP (R01234, EC 3.1.4.17, 3.1.4.35). Catalysed by dual 3',5'-cyclic-AMP and -GMP phosphodiesterase 11: 109032212, 109044043; calcium/calmodulin-dependent 3',5'-cyclic nucleotide phosphodiesterase: 109031971; retinal rod rhodopsin-sensitive cGMP 3',5'-cyclic phosphodiesterase subunit delta: PrBP (109031475); high affinity cGMP-specific 3',5'-cyclic phosphodiesterase 9: Pde9 (109041287); cGMP-specific 3',5'-cyclic phosphodiesterase, invertebrate: 109039018; cGMP-dependent 3',5'-cyclic phosphodiesterase: 109030639.
- Xanthosine 5'-phosphate <=> Xanthosine. Xanthosine 5'-phosphate + H2O <=> Xanthosine + Orthophosphate (R02719, EC 3.1.3.5). Catalysed by 5'-nucleotidase: Nt5b; 5'-nucleotidase: 109030582.
- Xanthosine <=> Xanthine. Xanthosine + Orthophosphate <=> Xanthine + alpha-D-Ribose 1-phosphate (R02297, EC 2.4.2.1). Catalysed by purine-nucleoside phosphorylase: 109042508.
- 1,7-Dimethylxanthine <=> 1,7-Dimethyluric acid. 1,7-Dimethylxanthine + Oxygen + H2O <=> 1,7-Dimethyluric acid + Hydrogen peroxide (R07977, EC 1.17.3.2). Catalysed by xanthine dehydrogenase/oxidase: 109038855, 109038856, 109038857, ry.
- dGTP <=> dGMP. dGTP + H2O <=> dGMP + Diphosphate (R01855, EC 3.6.1.-). Catalysed by XTP/dITP diphosphohydrolase: 109030032, 109030100.
- Deoxyguanosine <=> dGMP. ATP + Deoxyguanosine <=> ADP + dGMP (R01967, EC 2.7.1.145). Catalysed by deoxynucleoside kinase: 109030166, 109030645, 109042887.
- Deoxyguanosine <=> dGMP. dGMP + H2O <=> Deoxyguanosine + Orthophosphate (R01968, EC 3.1.3.5, 3.1.3.89). Catalysed by 5'-nucleotidase: Nt5b; 5'-deoxynucleotidase: 109034127; 5'-nucleotidase: 109030582.
- Deoxyguanosine <=> Guanine. Deoxyguanosine + Orthophosphate <=> Guanine + 2-Deoxy-D-ribose 1-phosphate (R01969, EC 2.4.2.1). Catalysed by purine-nucleoside phosphorylase: 109042508.
- Dihydrofolate <=> Folate. Dihydrofolate + NAD+ <=> Folate + NADH + H+ (R02235, EC 1.5.1.3). Catalysed by dihydrofolate reductase: Dhfr.
- Folate <=> Tetrahydrofolate. Tetrahydrofolate + 2 NAD+ <=> Folate + 2 NADH + 2 H+ (R00937, EC 1.5.1.3). Catalysed by dihydrofolate reductase: Dhfr.
- Tetrahydrofolate <=> 10-Formyltetrahydrofolate. 10-Formyltetrahydrofolate + NADP+ + H2O <=> Tetrahydrofolate + CO2 + NADPH + H+ (R00941, EC 1.5.1.6). Catalysed by formyltetrahydrofolate dehydrogenase: 109038673.
- 5,10-Methylenetetrahydrofolate <=> 5-Methyltetrahydrofolate. 5-Methyltetrahydrofolate + NADP+ <=> 5,10-Methylenetetrahydrofolate + NADPH + H+ (R01224, EC 1.5.1.53). Catalysed by methylenetetrahydrofolate reductase (NADPH): 109032747.
- Folinic acid <=> 5,10-Methenyltetrahydrofolate. ATP + Folinic acid + H+ <=> ADP + Orthophosphate + 5,10-Methenyltetrahydrofolate (R02301, EC 6.3.3.2). Catalysed by 5-formyltetrahydrofolate cyclo-ligase: 109034780, 109035488, 109035489, 109043702, 109043707.
- Tetrahydrofolate <=> 10-Formyltetrahydrofolate. L-Methionyl-tRNA + 10-Formyltetrahydrofolate <=> Tetrahydrofolate + N-Formylmethionyl-tRNA (R03940, EC 2.1.2.9). Catalysed by methionyl-tRNA formyltransferase: 109032624, 109033568.
- Tetrahydrofolate <=> 5,10-Methenyltetrahydrofolate. 5'-Phosphoribosylglycinamide + 5,10-Methenyltetrahydrofolate + H2O <=> 5'-Phosphoribosyl-N-formylglycinamide + Tetrahydrofolate (R04326, EC 2.1.2.2). Catalysed by phosphoribosylamine--glycine ligase / phosphoribosylglycinamide formyltransferase / phosphoribosylformylglycinamidine cyclo-ligase: Gart.
- Folate <=> Tetrahydrofolate. Tetrahydrofolate + 2 NADP+ <=> Folate + 2 NADPH + 2 H+ (R00940, EC 1.5.1.3). Catalysed by dihydrofolate reductase: Dhfr.
- Dihydrofolate <=> Folate. Dihydrofolate + NADP+ <=> Folate + NADPH + H+ (R02236, EC 1.5.1.3). Catalysed by dihydrofolate reductase: Dhfr.
- Methanethiol <=> Hydrogen sulfide. Methanethiol + Oxygen + H2O <=> Hydrogen sulfide + Formaldehyde + Hydrogen peroxide (R01851, EC 1.8.3.4). Catalysed by methanethiol oxidase: 109043479.
- AMP <=> Adenosine. ATP + Adenosine <=> ADP + AMP (R00185, EC 2.7.1.20). Catalysed by adenosine kinase: Adk2 (109037931).
- Adenosine <=> Adenine. Adenosine + Orthophosphate <=> Adenine + alpha-D-Ribose 1-phosphate (R01561, EC 2.4.2.1). Catalysed by purine-nucleoside phosphorylase: 109042508.
- AMP <=> Adenine. AMP + Diphosphate <=> Adenine + 5-Phospho-alpha-D-ribose 1-diphosphate (R00190, EC 2.4.2.7). Catalysed by adenine phosphoribosyltransferase: Aprt (109034063).
- P1,P4-Bis(5'-adenosyl)tetraphosphate <=> ATP. P1,P4-Bis(5'-adenosyl)tetraphosphate + H2O <=> ATP + AMP (R00184, EC 3.6.1.17). Catalysed by bis(5'-nucleosidyl)-tetraphosphatase: Datp (109042310).
- ATP <=> 3',5'-Cyclic AMP. ATP <=> 3',5'-Cyclic AMP + Diphosphate (R00089, EC 4.6.1.1). Catalysed by adenylate cyclase 1: rut; adenylate cyclase 2: Ac76E; adenylate cyclase 3: Ac3; adenylate cyclase 5: 109042497; adenylate cyclase 8: Ac78C; adenylate cyclase 9: Ac13E.
- 3',5'-Cyclic AMP <=> AMP. 3',5'-Cyclic AMP + H2O <=> AMP (R00191, EC 3.1.4.17, 3.1.4.53). Catalysed by cAMP-specific phosphodiesterase 4: dnc (109043085); dual 3',5'-cyclic-AMP and -GMP phosphodiesterase 11: 109032212, 109044043; calcium/calmodulin-dependent 3',5'-cyclic nucleotide phosphodiesterase: 109031971; cGMP-dependent 3',5'-cyclic phosphodiesterase: 109030639; high affinity cAMP-specific and IBMX-insensitive 3',5'-cyclic phosphodiesterase 8: Pde8 (109042421).
- dATP <=> dADP. dATP + Pyruvate <=> dADP + Phosphoenolpyruvate (R01138, EC 2.7.1.40). Catalysed by pyruvate kinase: 109034212.
- dADP <=> dAMP. ATP + dAMP <=> ADP + dADP (R01547, EC 2.7.4.3). Catalysed by adenylate kinase: Ak1, Ak2; adenylate kinase: Ak6.
- dAMP <=> Deoxyadenosine. dAMP + H2O <=> Deoxyadenosine + Orthophosphate (R02088, EC 3.1.3.5, 3.1.3.89). Catalysed by 5'-nucleotidase: Nt5b; 5'-deoxynucleotidase: 109034127; 5'-nucleotidase: 109030582.
- Deoxyadenosine <=> Deoxyinosine. Deoxyadenosine + H2O <=> Deoxyinosine + Ammonia (R02556, EC 3.5.4.4). Catalysed by adenosine deaminase: 109035263, 109039250.
- Deoxyadenosine <=> Adenine. Deoxyadenosine + Orthophosphate <=> Adenine + 2-Deoxy-D-ribose 1-phosphate (R02557, EC 2.4.2.1). Catalysed by purine-nucleoside phosphorylase: 109042508.
- dAMP <=> Deoxyadenosine. ATP + Deoxyadenosine <=> ADP + dAMP (R02089, EC 2.7.1.145). Catalysed by deoxynucleoside kinase: 109030166, 109030645, 109042887.
- Sulfite <=> Sulfate. Sulfite + Oxygen + H2O <=> Sulfate + Hydrogen peroxide (R00533, EC 1.8.3.1). Catalysed by sulfite oxidase: shop (109033298).
- Hydrogen sulfide <=> S-Sulfanylglutathione. Hydrogen sulfide + Glutathione + Quinone <=> S-Sulfanylglutathione + Hydroquinone (R11929, EC 1.8.5.8). Catalysed by eukaryotic sulfide quinone oxidoreductase: Sqor (109034965).
- S-Sulfanylglutathione <=> Sulfite. S-Sulfanylglutathione + Oxygen + H2O <=> Glutathione + Sulfite (R08678, EC 1.13.11.18). Catalysed by sulfur dioxygenase: 109029662, sprt (109044173).
- Cob(I)yrinate a,c diamide <=> Adenosyl cobyrinate a,c diamide. Cob(I)yrinate a,c diamide + ATP <=> Adenosyl cobyrinate a,c diamide + Triphosphate (R05220, EC 2.5.1.17). Catalysed by cob(I)alamin adenosyltransferase: 109038760.
- 1-(5'-Phosphoribosyl)-5-amino-4-imidazolecarboxamide <=> 5-Amino-4-imidazolecarboxyamide. 1-(5'-Phosphoribosyl)-5-amino-4-imidazolecarboxamide + Diphosphate <=> 5-Amino-4-imidazolecarboxyamide + 5-Phospho-alpha-D-ribose 1-diphosphate (R04378, EC 2.4.2.7). Catalysed by adenine phosphoribosyltransferase: Aprt.
- Hypoxanthine <=> Deoxyinosine. Deoxyinosine + Orthophosphate <=> Hypoxanthine + 2-Deoxy-D-ribose 1-phosphate (R02748, EC 2.4.2.1). Catalysed by purine-nucleoside phosphorylase: 109042508.
- IMP <=> GMP. IMP + Ammonia + NADP+ <=> GMP + NADPH + H+ (R01134, EC 1.7.1.7). Catalysed by GMP reductase: 109032016, 109040113.
- Dimethylallyl diphosphate <=> tRNA containing 6-isopentenyladenosine. Dimethylallyl diphosphate + tRNA adenine <=> Diphosphate + tRNA containing 6-isopentenyladenosine (R01122, EC 2.5.1.75). Catalysed by tRNA dimethylallyltransferase: 109037852.
- 3-Methyl-2-oxobutanoic acid <=> [Dihydrolipoyllysine-residue (2-methylpropanoyl)transferase] S-(2-methylpropanoyl)dihydrolipoyllysine. 3-Methyl-2-oxobutanoic acid + Enzyme N6-(lipoyl)lysine <=> [Dihydrolipoyllysine-residue (2-methylpropanoyl)transferase] S-(2-methylpropanoyl)dihydrolipoyllysine + CO2 (R01701, EC 1.2.4.4). Catalysed by 2-oxoisovalerate dehydrogenase E1 component subunit alpha: BckdhA; 2-oxoisovalerate dehydrogenase E1 component subunit beta: BckdhB.
- 2-Oxobutanoate <=> 2-(alpha-Hydroxypropyl)thiamine diphosphate. 2-Oxobutanoate + Thiamin diphosphate <=> 2-(alpha-Hydroxypropyl)thiamine diphosphate + CO2 (R10996, EC 1.2.4.4). Catalysed by 2-oxoisovalerate dehydrogenase E1 component subunit alpha: BckdhA; 2-oxoisovalerate dehydrogenase E1 component subunit beta: BckdhB.
- 2-(alpha-Hydroxypropyl)thiamine diphosphate <=> Enzyme N6-(S-propyldihydrolipoyl)lysine. 2-(alpha-Hydroxypropyl)thiamine diphosphate + Enzyme N6-(lipoyl)lysine <=> Enzyme N6-(S-propyldihydrolipoyl)lysine + Thiamin diphosphate (R10997, EC 1.2.4.4). Catalysed by 2-oxoisovalerate dehydrogenase E1 component subunit alpha: BckdhA; 2-oxoisovalerate dehydrogenase E1 component subunit beta: BckdhB.
- (S)-3-Methyl-2-oxopentanoic acid <=> [Dihydrolipoyllysine-residue (2-methylpropanoyl)transferase] S-(2-methylbutanoyl)dihydrolipoyllysine. (S)-3-Methyl-2-oxopentanoic acid + Enzyme N6-(lipoyl)lysine <=> [Dihydrolipoyllysine-residue (2-methylpropanoyl)transferase] S-(2-methylbutanoyl)dihydrolipoyllysine + CO2 (R04225, EC 1.2.4.4). Catalysed by 2-oxoisovalerate dehydrogenase E1 component subunit alpha: BckdhA; 2-oxoisovalerate dehydrogenase E1 component subunit beta: BckdhB.
- (S)-2-Methylbutanoyl-CoA <=> [Dihydrolipoyllysine-residue (2-methylpropanoyl)transferase] S-(2-methylbutanoyl)dihydrolipoyllysine. (S)-2-Methylbutanoyl-CoA + Enzyme N6-(dihydrolipoyl)lysine <=> CoA + [Dihydrolipoyllysine-residue (2-methylpropanoyl)transferase] S-(2-methylbutanoyl)dihydrolipoyllysine (R03174, EC 2.3.1.168). Catalysed by 2-oxoisovalerate dehydrogenase E2 component (dihydrolipoyl transacylase): Dbct.
- alpha-D-Glucose <=> D-Fructose (R00878, EC 5.3.1.5). Catalysed by xylose isomerase: 109036450.
- D-Fructose <=> D-Fructose 6-phosphate. ATP + D-Fructose <=> ADP + D-Fructose 6-phosphate (R00760, EC 2.7.1.1). Catalysed by hexokinase: 109038565, Hex-A.
- D-Fructose 1-phosphate <=> Glycerone phosphate. D-Fructose 1-phosphate <=> Glycerone phosphate + D-Glyceraldehyde (R02568, EC 4.1.2.13). Catalysed by fructose-bisphosphate aldolase, class I: Ald1.
- alpha-D-Glucose <=> beta-D-Glucose (R01602, EC 5.1.3.3). Catalysed by aldose 1-epimerase: 109030348.
- beta-D-Glucose <=> beta-D-Glucose 6-phosphate. ATP + beta-D-Glucose <=> ADP + beta-D-Glucose 6-phosphate (R01600, EC 2.7.1.1). Catalysed by hexokinase: 109038565, Hex-A.
- beta-D-Glucose <=> beta-D-Glucose 6-phosphate. beta-D-Glucose + ADP <=> beta-D-Glucose 6-phosphate + AMP (R09086, EC 2.7.1.147). Catalysed by ADP-dependent glucokinase: 109044175.
- (Man)1 (Ser/Thr)1 <=> (GlcNAc)1 (Man)1 (Ser/Thr)1. UDP-N-acetyl-D-glucosamine + G13027 <=> UDP + G13026 (R07619, EC 2.4.1.-). Catalysed by beta-1,2-N-acetylglucosaminyltransferase: 109044024.
- CMP <=> Cytidine. CMP + H2O <=> Cytidine + Orthophosphate (R00511, EC 3.1.3.5). Catalysed by 5'-nucleotidase: Nt5b; 5'-nucleotidase: 109030582.
- Cytidine <=> Uridine. Cytidine + H2O <=> Uridine + Ammonia (R01878, EC 3.5.4.5). Catalysed by cytidine deaminase: 109043073.
- Malonate <=> Malonyl-CoA. ATP + Malonate + CoA <=> AMP + Diphosphate + Malonyl-CoA (R12300, EC 6.2.1.76, 6.2.1.-). Catalysed by malonyl-CoA/methylmalonyl-CoA synthetase: Acsf3.
- Uracil <=> Pseudouridine 5'-phosphate. Uracil + D-Ribose 5-phosphate <=> Pseudouridine 5'-phosphate + H2O (R01055, EC 4.2.1.70). Catalysed by pseudouridylate synthase / pseudouridine kinase: 109038577.
- CMP <=> Cytidine. ATP + Cytidine <=> ADP + CMP (R00513, EC 2.7.1.48). Catalysed by uridine kinase: Uck (109037857), l(2)k01209 (109040308).
- CMP <=> Cytidine. UTP + Cytidine <=> UDP + CMP (R00516). Catalysed by uridine kinase: Uck, l(2)k01209.
- CMP <=> Cytidine. GTP + Cytidine <=> GDP + CMP (R00517, EC 2.7.1.48). Catalysed by uridine kinase: Uck, l(2)k01209.
- CMP <=> Cytidine. dATP + Cytidine <=> dADP + CMP (R01548). Catalysed by uridine kinase: Uck, l(2)k01209.
- CMP <=> Cytidine. dGTP + Cytidine <=> dGDP + CMP (R02091). Catalysed by uridine kinase: Uck, l(2)k01209.
- CMP <=> Cytidine. dCTP + Cytidine <=> dCDP + CMP (R02371). Catalysed by uridine kinase: Uck, l(2)k01209.
- CMP <=> Cytidine. dUTP + Cytidine <=> dUDP + CMP (R02372). Catalysed by uridine kinase: Uck, l(2)k01209.
- CDP <=> CMP. ATP + CMP <=> ADP + CDP (R00512, EC 2.7.4.14). Catalysed by UMP-CMP kinase: Cmpk.
- dUDP <=> dUMP. ATP + dUMP <=> ADP + dUDP (R02098, EC 2.7.4.9). Catalysed by dTMP kinase: 109044305.
- dUMP <=> dCMP. dCMP + H2O <=> dUMP + Ammonia (R01663, EC 3.5.4.12). Catalysed by dCMP deaminase: 109031304.
- L-Serine <=> L-Cysteine. L-Serine + Hydrogen sulfide <=> L-Cysteine + H2O (R00891, EC 4.2.1.22). Catalysed by cystathionine beta-synthase: Cbs.
- L-Serine <=> 5,10-Methylenetetrahydromethanopterin. L-Serine + 5,6,7,8-Tetrahydromethanopterin <=> 5,10-Methylenetetrahydromethanopterin + Glycine + H2O (R09099, EC 2.1.2.1). Catalysed by glycine hydroxymethyltransferase: Shmt, 109039511.
- UDP-N-acetyl-alpha-D-glucosamine <=> Chitin. UDP-N-acetyl-alpha-D-glucosamine + Chitin <=> UDP + Chitin (R02335, EC 2.4.1.16). Catalysed by chitin synthase: kkv (109044007).
- Chitin <=> N-Acetyl-D-glucosamine. Chitin + H2O <=> N-Acetyl-D-glucosamine + Chitin (R01206, EC 3.2.1.14). Catalysed by chitinase: 109031431, 109032139, 109032341, 109035378, Cht7 (109036169), 109038590, 109040596, Cht10 (109042234), Cht6 (109043699).
- Chitin <=> Chitobiose. Chitin + H2O <=> Chitobiose + Chitin (R02334, EC 3.2.1.14). Catalysed by chitinase: 109031431, 109032139, 109032341, 109035378, Cht7, 109038590, 109040596, Cht10, Cht6.
- Chitobiose <=> N-Acetyl-D-glucosamine. Chitobiose + H2O <=> 2 N-Acetyl-D-glucosamine (R00022, EC 3.2.1.52). Catalysed by hexosaminidase: 109034718, 109038991, 109039878, 109041442, 109042328, 109042529.
- Uroporphyrinogen I <=> Coproporphyrinogen I. Uroporphyrinogen I <=> Coproporphyrinogen I + 4 CO2 (R04972, EC 4.1.1.37). Catalysed by uroporphyrinogen decarboxylase: Urod.
- Heme <=> Biliverdin. Heme + 3 [Reduced NADPH---hemoprotein reductase] + 3 Oxygen <=> Biliverdin + CO + Fe2+ + 3 [Oxidized NADPH---hemoprotein reductase] + 3 H2O (R00311, EC 1.14.14.18). Catalysed by heme oxygenase 2: Ho (109032218).
- Heme <=> Cytochrome c. Cytochrome c <=> Apocytochrome c + Heme (R02480, EC 4.4.1.17). Catalysed by cytochrome c heme-lyase: Cchl (109041205).
- Heme <=> Heme O. Heme + H2O + trans,trans-Farnesyl diphosphate <=> Heme O + Diphosphate (R07411, EC 2.5.1.141). Catalysed by heme o synthase: Cox10 (109030902).
- Heme O <=> Heme A. Heme O + H2O + 2 Acceptor <=> Heme A + 2 Reduced acceptor (R07412, EC 1.17.99.9). Catalysed by heme a synthase: 109033205.
- L-Proline <=> Hydroxyproline. L-Proline + 2-Oxoglutarate + Oxygen <=> Hydroxyproline + Succinate + CO2 (R01252, EC 1.14.11.2). Catalysed by prolyl 4-hydroxylase: 109036728, 109036747, 109036754, 109040415, PH4alphaEFB (109040801).
- Hydroxyproline <=> L-1-Pyrroline-3-hydroxy-5-carboxylate. Hydroxyproline + NAD+ <=> L-1-Pyrroline-3-hydroxy-5-carboxylate + NADH + H+ (R03291, EC 1.5.1.2). Catalysed by pyrroline-5-carboxylate reductase: 109031916, P5cr, 109039069, 109041473.
- Hydroxyproline <=> L-1-Pyrroline-3-hydroxy-5-carboxylate. Hydroxyproline + NADP+ <=> L-1-Pyrroline-3-hydroxy-5-carboxylate + NADPH + H+ (R03293, EC 1.5.1.2). Catalysed by pyrroline-5-carboxylate reductase: 109031916, P5cr, 109039069, 109041473.
- alpha-D-Ribose 1-phosphate <=> D-Ribose 5-phosphate (R01057, EC 5.4.2.2, 5.4.2.7). Catalysed by phosphoglucomutase: Pgm1; phosphoglucomutase / phosphopentomutase: Pgm2a.
- UMP <=> Uridine. UMP + H2O <=> Uridine + Orthophosphate (R00963, EC 3.1.3.5). Catalysed by 5'-nucleotidase: Nt5b; 5'-nucleotidase: 109030582.
- UMP <=> Uridine. UTP + Uridine <=> UDP + UMP (R00967). Catalysed by uridine kinase: Uck, l(2)k01209.
- UMP <=> Uridine. GTP + Uridine <=> GDP + UMP (R00968, EC 2.7.1.48). Catalysed by uridine kinase: Uck, l(2)k01209.
- UMP <=> Uridine. ITP + Uridine <=> IDP + UMP (R00970). Catalysed by uridine kinase: Uck, l(2)k01209.
- UMP <=> Uridine. dGTP + Uridine <=> dGDP + UMP (R01880). Catalysed by uridine kinase: Uck, l(2)k01209.
- UMP <=> Uridine. dTTP + Uridine <=> dTDP + UMP (R02097). Catalysed by uridine kinase: Uck, l(2)k01209.
- UMP <=> Uridine. dCTP + Uridine <=> dCDP + UMP (R02327). Catalysed by uridine kinase: Uck, l(2)k01209.
- UMP <=> Uridine. dUTP + Uridine <=> dUDP + UMP (R02332). Catalysed by uridine kinase: Uck, l(2)k01209.
- Riboflavin <=> FMN. FMN + H2O <=> Riboflavin + Orthophosphate (R00548, EC 3.1.3.2). Catalysed by low molecular weight phosphotyrosine protein phosphatase: 109034104; lysosomal acid phosphatase: 109031501, 109031502, 109032043, 109036185, 109036670, 109040647, 109040662, 109041104.
- Thiamin diphosphate <=> Thiamin monophosphate. Thiamin diphosphate + H2O <=> Thiamin monophosphate + Orthophosphate (R00615, EC 3.6.1.15). Catalysed by nucleoside-triphosphatase: 109036140.
- Thiamin diphosphate <=> Thiamin triphosphate. Thiamin diphosphate + ADP <=> Thiamin triphosphate + AMP (R11319, EC 2.7.4.3). Catalysed by adenylate kinase: Ak1, Ak2.
- 1-Phosphatidyl-D-myo-inositol <=> Inositol 1-phosphate. 1-Phosphatidyl-D-myo-inositol + H2O <=> Inositol 1-phosphate + 1,2-Diacyl-sn-glycerol (R03332, EC 3.1.4.11). Catalysed by phosphatidylinositol phospholipase C, gamma-1: sl; phosphatidylinositol phospholipase C, beta: norpA, Plc21C; phosphatidylinositol phospholipase C, epsilon: 109033369.
- Inositol 1-phosphate <=> myo-Inositol. Inositol 1-phosphate + H2O <=> myo-Inositol + Orthophosphate (R01185, EC 3.1.3.25). Catalysed by myo-inositol-1(or 4)-monophosphatase: 109033244, 109041842.
- myo-Inositol + CDP-diacylglycerol <=> 1-Phosphatidyl-D-myo-inositol. CDP-diacylglycerol + myo-Inositol <=> CMP + 1-Phosphatidyl-D-myo-inositol (R01802, EC 2.7.8.11). Catalysed by CDP-diacylglycerol--inositol 3-phosphatidyltransferase: Pis (109035616).
- 1-Phosphatidyl-D-myo-inositol <=> 1-Phosphatidyl-1D-myo-inositol 3-phosphate. ATP + 1-Phosphatidyl-D-myo-inositol <=> ADP + 1-Phosphatidyl-1D-myo-inositol 3-phosphate (R03362, EC 2.7.1.137, 2.7.1.154). Catalysed by phosphatidylinositol 3-kinase: Pi3K59F (109044022); phosphatidylinositol-4-phosphate 3-kinase: Pi3K68D (109042143).
- 1-Phosphatidyl-D-myo-inositol <=> 1-Phosphatidyl-1D-myo-inositol 3-phosphate. 1-Phosphatidyl-1D-myo-inositol 3-phosphate + H2O <=> 1-Phosphatidyl-D-myo-inositol + Orthophosphate (R03363, EC 3.1.3.67). Catalysed by phosphatidylinositol-3,4,5-trisphosphate 3-phosphatase and dual-specificity protein phosphatase PTEN: Pten (109039093).
- 1-Phosphatidyl-D-myo-inositol <=> 1-Phosphatidyl-1D-myo-inositol 4-phosphate. 1-Phosphatidyl-1D-myo-inositol 4-phosphate + H2O <=> 1-Phosphatidyl-D-myo-inositol + Orthophosphate (R11680, EC 3.1.3.-). Catalysed by phosphatidylinositol 4-phosphatase: Sac1 (109032983); phosphatidylinositol 4-phosphatase: sp3 (109033819).
- 1-Phosphatidyl-1D-myo-inositol 4-phosphate <=> 1-Phosphatidyl-D-myo-inositol 4,5-bisphosphate. 1-Phosphatidyl-D-myo-inositol 4,5-bisphosphate + H2O <=> 1-Phosphatidyl-1D-myo-inositol 4-phosphate + Orthophosphate (R04404, EC 3.1.3.36). Catalysed by inositol polyphosphate 5-phosphatase INPP5B/F: Ocrl (109035116); inositol polyphosphate 5-phosphatase INPP5E: INPP5E (109042302); synaptojanin: Synj (109036368).
- 1-Phosphatidyl-1D-myo-inositol 4-phosphate <=> 1-Phosphatidyl-1D-myo-inositol 3,4-bisphosphate. ATP + 1-Phosphatidyl-1D-myo-inositol 4-phosphate <=> ADP + 1-Phosphatidyl-1D-myo-inositol 3,4-bisphosphate (R05795, EC 2.7.1.154). Catalysed by phosphatidylinositol-4-phosphate 3-kinase: Pi3K68D.
- (GlcN)1 (Ino(acyl)-P)1 (Man)3 (EtN)1 (P)1 <=> (GlcN)1 (Ino(acyl)-P)1 (Man)4 (EtN)1 (P)1. Dolichyl phosphate D-mannose + G00149 <=> Dolichyl phosphate + G00140 (R07129, EC 2.4.1.-). Catalysed by GPI mannosyltransferase 4: PIG-Z (109040853).
- (GlcN)1 (Ino(acyl)-P)1 (Man)4 (EtN)1 (P)1 <=> (GlcN)1 (Ino(acyl)-P)1 (Man)4 (EtN)2 (P)2. Phosphatidylethanolamine + G00140 <=> 1,2-Diacyl-sn-glycerol + G00141 (R05923, EC 2.7.-.-). Catalysed by GPI ethanolamine phosphate transferase 2/3 subunit F: PIG-F; GPI ethanolamine phosphate transferase 3 subunit O: PIG-O.
- (GlcN)1 (Ino(acyl)-P)1 (Man)4 (EtN)2 (P)2 <=> (GlcN)1 (Ino(acyl)-P)1 (Man)4 (EtN)3 (P)3. Phosphatidylethanolamine + G00141 <=> 1,2-Diacyl-sn-glycerol + G00151 (R05924, EC 2.7.-.-). Catalysed by GPI ethanolamine phosphate transferase 2/3 subunit F: PIG-F; ethanolamine phosphate transferase 2 subunit G: PIG-G.
- 2-Polyprenyl-6-methoxyphenol <=> 2-Polyprenyl-6-methoxy-1,4-benzoquinone. 2-Polyprenyl-6-methoxyphenol + Oxygen <=> 2-Polyprenyl-6-methoxy-1,4-benzoquinone + H2O (R08773, EC 1.14.13.-). Catalysed by 4-hydroxy-3-polyprenylbenzoate 5-hydroxylase / 2-methoxy-6-polyprenylphenol 4-hydroxylase: Coq6.
- 2-Polyprenyl-6-methoxy-1,4-benzoquinone <=> 2-Polyprenyl-3-methyl-6-methoxy-1,4-benzoquinone. 2-Polyprenyl-6-methoxy-1,4-benzoquinone + S-Adenosyl-L-methionine <=> 2-Polyprenyl-3-methyl-6-methoxy-1,4-benzoquinone + S-Adenosyl-L-homocysteine (R08774). Catalysed by 2-methoxy-6-polyprenyl-1,4-benzoquinol methylase: Coq5.
- 2-Polyprenyl-3-methyl-6-methoxy-1,4-benzoquinone <=> 2-Polyprenyl-3-methyl-5-hydroxy-6-methoxy-1,4-benzoquinone. 2-Polyprenyl-3-methyl-6-methoxy-1,4-benzoquinone + Reduced acceptor + Oxygen <=> 2-Polyprenyl-3-methyl-5-hydroxy-6-methoxy-1,4-benzoquinone + Acceptor + H2O (R08775, EC 1.14.13.-). Catalysed by 3-demethoxyubiquinol 3-hydroxylase: Coq7.
- L-Homocysteine <=> L-Methionine. S-Methyl-L-methionine + L-Homocysteine <=> 2 L-Methionine (R11063, EC 2.1.1.10). Catalysed by homocysteine S-methyltransferase: 109035244, 109040238.
- Sucrose <=> D-Glucose + D-Fructose. Sucrose + H2O <=> D-Fructose + D-Glucose (R00801, EC 3.2.1.20). Catalysed by alpha-glucosidase: 109029656, 109029699, 109030997, 109030998, 109031680, 109034300, 109037530, 109037694, 109041002, 109041748, 109043823, 109044222; lysosomal alpha-glucosidase: 109033364, 109040182.
- alpha,alpha-Trehalose <=> D-Glucose. alpha,alpha-Trehalose + H2O <=> 2 D-Glucose (R00010, EC 3.2.1.28). Catalysed by alpha,alpha-trehalase: 109031782, 109033709, 109034714, 109035424, 109035992, 109040505, 109040565, 109042026.
- UDP-glucose <=> alpha,alpha'-Trehalose 6-phosphate. UDP-glucose + alpha-D-Glucose 6-phosphate <=> UDP + alpha,alpha'-Trehalose 6-phosphate (R02737, EC 2.4.1.15). Catalysed by trehalose 6-phosphate synthase/phosphatase: 109031094, 109031271, 109043277.
- alpha,alpha'-Trehalose 6-phosphate <=> alpha,alpha-Trehalose. alpha,alpha'-Trehalose 6-phosphate + H2O <=> alpha,alpha-Trehalose + Orthophosphate (R02778, EC 3.1.3.12). Catalysed by trehalose 6-phosphate synthase/phosphatase: 109031094, 109031271, 109043277.
- UDP-glucuronate <=> D-Glucuronate. UDP-glucuronate + H2O <=> UDP + D-Glucuronate (R08615, EC 2.4.1.17). Catalysed by glucuronosyltransferase: 109029739, 109029876, 109030336, 109030357, 109030368, 109030369, 109030370, 109030371, 109030372, 109030373, 109030374, 109030375, 109030420, 109030843, 109030936, 109031307, 109031455, 109031897, 109031899, 109032402, 109032412, 109032577, 109033002, 109033094, 109033275, 109033483, 109034533, 109034534, 109034535, 109034536, 109034840, 109034860, 109035046, 109035425, 109035695, 109036144, 109036246, 109036250, 109036264, 109036871, 109037087, 109037135, 109037151, 109037316, 109037352, 109037643, 109039028, 109039029, 109039208, 109039327, Jhbp2, 109039954, 109040109, 109040322, 109040684, 109040694, 109040838, 109040852, 109041340, 109042315, 109042596, 109042889, 109043524, 109043808, 109044573, 109044583, 109044588, 109044625.
- D-Glucuronolactone <=> D-Glucarate. D-Glucuronolactone + NAD+ + 2 H2O <=> D-Glucarate + NADH + H+ (R02957, EC 1.2.1.3). Catalysed by aldehyde dehydrogenase (NAD+): Aldh, 109030736; aldehyde dehydrogenase family 7 member A1: Aldh7A1.
- L-Arabitol <=> L-Arabinose. L-Arabitol + NAD+ <=> L-Arabinose + NADH + H+ (R01758, EC 1.1.1.21). Catalysed by aldehyde reductase: 109044471.
- L-Arabitol <=> L-Arabinose. L-Arabitol + NADP+ <=> L-Arabinose + NADPH + H+ (R01759, EC 1.1.1.21). Catalysed by aldehyde reductase: 109044471.
- (GlcNAc)3 (Man)3 (Asn)1 <=> (GlcNAc)3 (LFuc)1 (Man)3 (Asn)1. GDP-L-fucose + G00014 <=> GDP + G10770 (R09319, EC 2.4.1.68). Catalysed by glycoprotein 6-alpha-L-fucosyltransferase: FucT6, 109035861.
- (Gal)1 (GlcNAc)3 (LFuc)1 (Man)3 (Asn)1 <=> (Gal)1 (GlcNAc)2 (LFuc)1 (Man)3 (Asn)1. G13057 + H2O <=> N-Acetyl-D-glucosamine + G13058 (R09323, EC 3.2.1.52). Catalysed by hexosaminidase: 109030138, 109041815, 109043015, 109044590.
- (GlcNAc)3 (LFuc)1 (Man)3 (Asn)1 <=> (GlcNAc)3 (LFuc)2 (Man)3. GDP-L-fucose + G10770 <=> GDP + G05477 (R11318, EC 2.4.1.214). Catalysed by glycoprotein 3-alpha-L-fucosyltransferase: 109033726.
- (GlcNAc)4 (Man)3 (Asn)1 <=> (GlcNAc)4 (Man)3 (Xyl)1 (Asn)1. UDP-D-xylose + G00015 <=> UDP + G00179 (R06016, EC 2.4.2.38). Catalysed by glycoprotein 2-beta-D-xylosyltransferase: 109042524.
- (GlcNAc)4 (Man)3 (Xyl)1 (Asn)1 <=> (GlcNAc)4 (LFuc)1 (Man)3 (Xyl)1 (Asn)1. GDP-L-fucose + G00179 <=> GDP + G13056 (R09318, EC 2.4.1.214). Catalysed by glycoprotein 3-alpha-L-fucosyltransferase: 109033726.
- Indole-3-acetaldehyde <=> Indole-3-acetate. Indole-3-acetaldehyde + NAD+ + H2O <=> Indole-3-acetate + NADH + H+ (R02678, EC 1.2.1.3). Catalysed by aldehyde dehydrogenase (NAD+): Aldh, 109030736; aldehyde dehydrogenase family 7 member A1: Aldh7A1.
- Formylanthranilate <=> Anthranilate. Formylanthranilate + H2O <=> Formate + Anthranilate (R00988, EC 3.5.1.9). Catalysed by arylformamidase: KFase.
